One subsystem of blankName (saracardoso/Metabolic_Models), a genome-scale metabolic model of Homo sapiens: 21 reactions and 78 genes.

1. MAR00787, EC 3.2.1.45
   glucosylceramide pool + H2O => ceramide pool + glucose  (lysosome)
   Genes: GBA1 or SAPCD1 Closed in the default model.

2. MAR00794, EC 3.1.6.2
   dehydroepiandrosterone sulfate + H2O => dehydroepiandrosterone + H+ + sulfate  (cytosol)
   Genes: STS Closed in the default model.

3. MAR00797, EC 3.1.4.12
   H2O + SM pool => ceramide pool + H+ + phosphocholine  (lysosome)
   Genes: SMPD3 or SMPD2 or SMPD4 or SMPD1 or ENPP7 Closed in the default model.

4. MAR00808, EC 3.2.1.52
   globoside + H2O => globotriaosylceramide + N-acetylgalactosamine  (lysosome)
   Genes: HEXB or HEXD or HEXA Closed in the default model.

5. MAR00804, EC 3.2.1.52
   globotriaosylceramide + H2O => galactose + LacCer pool  (lysosome)
   Genes: HEXB or HEXD or HEXA Closed in the default model.

6. MAR00832, EC 3.2.1.23
   GM1 + H2O => galactose + GM2  (lysosome)
   Genes: LCT and GLB1L and GLB1 and TMPPE Closed in the default model.

7. MAR00835
   GM2 + GM2A => GM2A-GM2  (lysosome)
   Genes: GM2A Closed in the default model.

8. MAR00836, EC 3.2.1.52
   GM2A-GM2 + H2O => GM2A + GM3 + N-acetylgalactosamine  (lysosome)
   Genes: HEXB or HEXD or HEXA Closed in the default model.

9. MAR00826, EC 3.2.1.18
   GM3 + H2O => LacCer pool + N-acetylneuraminate  (lysosome)
   Genes: NEU2 or NEU3 or NEU4 or NEU1 Closed in the default model.

10. MAR00914, EC 3.2.1.46
   H2O + psychosine => galactose + sphingosine  (lysosome)
   Genes: GALC
   Evidence: PMID 8281145 Closed in the default model.

11. MAR00919, EC 2.4.1.45
   ceramide pool + UDP-galactose => D-galactosyl-N-acylsphingosine + H+ + UDP  (cytosol)
   Genes: UGT8
   Evidence: PMID 9125199, 423891, 423891, 423891, 9125199, 9125199 Closed in the default model.

12. MAR00924, EC 2.4.1.-
   D-galactosyl-N-acylsphingosine + UDP-galactose => digalactosylceramide + H+ + UDP  (cytosol)
   Genes: GLT8D1 or B4GALT7 or PIGV or PIGB or POMGNT1 or B4GALT1 or UGGT2 or GALNTL5 or GALNT7 or B4GALT2 or A4GNT or B4GALT6 or PIGZ or GLT8D2 or B4GALT4 or GCNT7 or STT3A or UGGT1 or B4GALNT3 or PIGM or OGT or GBGT1 or B3GNT7 or B4GALT5 or B4GALT3 or B3GALT2 or B3GALNT2 or POGLUT1 or STT3B or B4GALNT2 or MGAT5B or B3GNT2 or B3GALT1 or FUT9 or POFUT3 or QTGAL or B3GNT4 or B3GNT5 or B3GNT8 or B3GNT3 or FUT7 or B4GALNT4 or B3GALT5 or B3GLCT or ALG1L1P or FUT4 or POFUT4 or B3GNT6 or GLT6D1 or MGAT4D or B3GNT9 or ALG1L2
   Evidence: PMID 7930586, 7930586, 7930586 Closed in the default model.

13. MAR00920, EC 2.4.1.45
   ceramide pool + UDP-galactose => D-galactosyl-N-acylsphingosine + H+ + UDP  (Golgi apparatus)
   Genes: UGT8
   Evidence: PMID 9125199, 423891, 423891, 423891, 9125199, 9125199 Closed in the default model.

14. MAR00925, EC 2.4.1.-
   D-galactosyl-N-acylsphingosine + UDP-galactose => digalactosylceramide + H+ + UDP  (Golgi apparatus)
   Genes: GLT8D1 or B4GALT7 or PIGV or PIGB or POMGNT1 or B4GALT1 or UGGT2 or GALNTL5 or GALNT7 or B4GALT2 or A4GNT or B4GALT6 or PIGZ or GLT8D2 or B4GALT4 or GCNT7 or STT3A or UGGT1 or B4GALNT3 or PIGM or OGT or GBGT1 or B3GNT7 or B4GALT5 or B4GALT3 or B3GALT2 or B3GALNT2 or POGLUT1 or STT3B or B4GALNT2 or MGAT5B or B3GNT2 or B3GALT1 or FUT9 or POFUT3 or QTGAL or B3GNT4 or B3GNT5 or B3GNT8 or B3GNT3 or FUT7 or B4GALNT4 or B3GALT5 or B3GLCT or ALG1L1P or FUT4 or POFUT4 or B3GNT6 or GLT6D1 or MGAT4D or B3GNT9 or ALG1L2
   Evidence: PMID 7930586, 7930586, 7930586 Closed in the default model.

15. MAR00921, EC 2.4.1.45
   ceramide pool + UDP-galactose => D-galactosyl-N-acylsphingosine + H+ + UDP  (endoplasmic reticulum)
   Genes: UGT8
   Evidence: PMID 9125199, 423891, 423891, 423891, 9125199, 9125199 Closed in the default model.

16. MAR00926, EC 2.4.1.-
   glucosylceramide pool + UDP-galactose => H+ + LacCer pool + UDP  (cytosol)
   Genes: GLT8D1 or B4GALT7 or PIGV or PIGB or POMGNT1 or B4GALT1 or UGGT2 or GALNTL5 or GALNT7 or B4GALT2 or A4GNT or B4GALT6 or PIGZ or GLT8D2 or B4GALT4 or GCNT7 or STT3A or UGGT1 or B4GALNT3 or PIGM or OGT or GBGT1 or B3GNT7 or B4GALT5 or B4GALT3 or B3GALT2 or B3GALNT2 or POGLUT1 or STT3B or B4GALNT2 or MGAT5B or B3GNT2 or B3GALT1 or FUT9 or POFUT3 or QTGAL or B3GNT4 or B3GNT5 or B3GNT8 or B3GNT3 or FUT7 or B4GALNT4 or B3GALT5 or B3GLCT or ALG1L1P or FUT4 or POFUT4 or B3GNT6 or GLT6D1 or MGAT4D or B3GNT9 or ALG1L2
   Evidence: PMID 11172001, 11172001, 11172001 Closed in the default model.

17. N-Acylsphingosine Galactosyltransferase, EC 2.4.1.47
   UDP-galactose + ceramide pool => H+ + UDP + D-galactosyl-N-acylsphingosine  (extracellular)
   Evidence: PMID 423891, 9125199 Closed in the default model.

18. N-Acylsphingosine Galactosyltransferase, EC 2.4.1.47
   UDP-galactose + ceramide pool => H+ + UDP + D-galactosyl-N-acylsphingosine  (nucleus)
   Evidence: PMID 423891, 9125199 Closed in the default model.

19. MAR00790, EC 3.1.6.8
   H2O + sulfatide => D-galactosyl-N-acylsphingosine + H+ + sulfate  (lysosome)
   Genes: ARSD or ARSA or ARSL Closed in the default model.

20. MAR00792, EC 2.8.2.11
   D-galactosyl-N-acylsphingosine + PAPS => H+ + PAP + sulfatide  (lysosome)
   Genes: GAL3ST1 Closed in the default model.

21. MAR00793, EC 3.2.1.46
   D-galactosyl-N-acylsphingosine + H2O => ceramide pool + glucose  (lysosome)
   Genes: GALC Closed in the default model.

Genes: GBA1, SAPCD1, ARSD, ARSA, ARSL, GAL3ST1, GALC, STS, SMPD3, SMPD2, SMPD4, SMPD1, ENPP7, HEXB, HEXD, HEXA, NEU2, NEU3, NEU4, NEU1, LCT, GLB1L, GLB1, TMPPE, GM2A, UGT8, GLT8D1, B4GALT7, PIGV, PIGB, POMGNT1, B4GALT1, UGGT2, GALNTL5, GALNT7, B4GALT2, A4GNT, B4GALT6, PIGZ, GLT8D2, B4GALT4, GCNT7, STT3A, UGGT1, B4GALNT3, PIGM, OGT, GBGT1, B3GNT7, B4GALT5, B4GALT3, B3GALT2, B3GALNT2, POGLUT1, STT3B, B4GALNT2, MGAT5B, B3GNT2, B3GALT1, FUT9, POFUT3, QTGAL, B3GNT4, B3GNT5, B3GNT8, B3GNT3, FUT7, B4GALNT4, B3GALT5, B3GLCT, ALG1L1P, FUT4, POFUT4, B3GNT6, GLT6D1, MGAT4D, B3GNT9, ALG1L2

Subsystem: Glycosphingolipid metabolism